Transport, periplasmatic in Escherichia coli KTE214 (part 1 of 6)
Subsystem of AGORA2 Escherichia coli KTE214, a genome-scale metabolic model of Escherichia coli KTE214, version 2.01. It holds 1138 reactions.

- 1,5-Diaminopentane [extracellular space] ⇌ 1,5-Diaminopentane [periplasm]. 1,5-Diaminopentane diffusion extracellular to periplasm, no gene assigned.
- 1,5-Diaminopentane [cytosol] + H+ [periplasm] + L-lysine [periplasm] ⇌ 1,5-Diaminopentane [periplasm] + H+ [cytosol] + L-lysine [cytosol]. Lysine/Cadaverine antiporter, periplasmatic, no gene assigned.
- H+ [periplasm] + L-lysine [periplasm] ⇌ H+ [cytosol] + L-lysine [cytosol]. L-lysine reversible transport via proton symport, periplasmatic, no gene assigned.
- H+ [periplasm] + L-lysine [cytosol] → H+ [cytosol] + L-lysine [periplasm]. L-lysine transport out via proton antiport (cytoplasm to extracellular), periplasmatic, no gene assigned.
- L-lysine [extracellular space] ⇌ L-lysine [periplasm]. L-lysine diffusion extracellular to periplasm, no gene assigned.
- 1,5-Diaminopentane [cytosol] → 1,5-Diaminopentane [periplasm]. 1,5-Diaminopentane (cadaverine) export, periplasmatic, no gene assigned.
- 1-hydroxy S-ibuprofen-glucuronide [extracellular space] ⇌ 1-hydroxy S-ibuprofen-glucuronide [periplasm]. 1-hydroxy S-ibuprofen-glucuronide diffusion extracellular to periplasm, no gene assigned.
- 1-hydroxy S-ibuprofen-glucuronide [periplasm] + H+ [periplasm] → 1-hydroxy S-ibuprofen-glucuronide [cytosol] + H+ [cytosol]. Glucuronate transport in via proton symport (in),1-hydroxy S-ibuprofen-glucuronide, periplasmatic, no gene assigned.
- 1-hydroxy S-ibuprofen [cytosol] → 1-hydroxy S-ibuprofen [periplasm]. beta-glucuronidase reaction product export,1-hydroxy S-ibuprofen, periplasmatic, no gene assigned.
- 1-hydroxy S-ibuprofen [extracellular space] ⇌ 1-hydroxy S-ibuprofen [periplasm]. 1-hydroxy S-ibuprofen diffusion extracellular to periplasm, no gene assigned.
- 1-OH-midazolam-glucuronide [extracellular space] ⇌ 1-OH-midazolam-glucuronide [periplasm]. 1-OH-midazolam-glucuronide diffusion extracellular to periplasm, no gene assigned.
- 1-OH-midazolam-glucuronide [periplasm] + H+ [periplasm] → 1-OH-midazolam-glucuronide [cytosol] + H+ [cytosol]. Glucuronate transport in via proton symport 1-OH-midazolam-glucuronide, periplasmatic, no gene assigned.
- 1-OH-midazolam [cytosol] → 1-OH-midazolam [periplasm]. beta-glucuronidase reaction product export 1-OH-midazolam, periplasmatic, no gene assigned.
- 1-OH-midazolam [extracellular space] ⇌ 1-OH-midazolam [periplasm]. 1-OH-midazolam diffusion extracellular to periplasm, no gene assigned.
- 2-Dehydro-3-deoxy-D-gluconate [extracellular space] ⇌ 2-Dehydro-3-deoxy-D-gluconate [periplasm]. 2-Dehydro-3-deoxy-D-gluconate diffusion extracellular to periplasm, no gene assigned.
- 2-Dehydro-3-deoxy-D-gluconate [periplasm] + H+ [periplasm] ⇌ 2-Dehydro-3-deoxy-D-gluconate [cytosol] + H+ [cytosol]. 2-dehydro-3-deoxy-D-gluconate transport via proton symport, reversible, periplasmatic, no gene assigned.
- 2-Demethylmenaquinone 8 [extracellular space] ⇌ 2-Demethylmenaquinone 8 [periplasm]. 2-Demethylmenaquinone 8 diffusion extracellular to periplasm, no gene assigned.
- 2-Demethylmenaquinone 8 [periplasm] + ATP [cytosol] + H2O [cytosol] → 2-Demethylmenaquinone 8 [cytosol] + ADP [cytosol] + H+ [cytosol] + phosphate [cytosol]. 2-Demethylmenaquinone 8 uptake via ABC transporter, periplasmatic, no gene assigned.
- 2-hydroxy-atorvastatin-acyl-glucuronide [extracellular space] ⇌ 2-hydroxy-atorvastatin-acyl-glucuronide [periplasm]. 2-hydroxy-atorvastatin-acyl-glucuronide diffusion extracellular to periplasm, no gene assigned.
- 2-hydroxy-atorvastatin-acyl-glucuronide [periplasm] + H+ [periplasm] → 2-hydroxy-atorvastatin-acyl-glucuronide [cytosol] + H+ [cytosol]. Glucuronate transport in via proton symport 2-hydroxy-atorvastatin-acyl-glucuronide, periplasmatic, no gene assigned.
- 2-hydroxy-atorvastatin-acid / ortho-hydroxy-atorvastatin acid [cytosol] → 2-hydroxy-atorvastatin-acid / ortho-hydroxy-atorvastatin acid [periplasm]. beta-glucuronidase reaction product export 2-hydroxy-atorvastatin-acid / ortho-hydroxy-atorvastatin acid, periplasmatic, no gene assigned.
- 2-hydroxy-atorvastatin-acid / ortho-hydroxy-atorvastatin acid [extracellular space] ⇌ 2-hydroxy-atorvastatin-acid / ortho-hydroxy-atorvastatin acid [periplasm]. 2-hydroxy-atorvastatin-acid / ortho-hydroxy-atorvastatin acid diffusion extracellular to periplasm, no gene assigned.
- 2-hydroxy-atorvastatin-lactone-glucuronide [extracellular space] ⇌ 2-hydroxy-atorvastatin-lactone-glucuronide [periplasm]. 2-hydroxy-atorvastatin-lactone-glucuronide diffusion extracellular to periplasm, no gene assigned.
- 2-hydroxy-atorvastatin-lactone-glucuronide [periplasm] + H+ [periplasm] → 2-hydroxy-atorvastatin-lactone-glucuronide [cytosol] + H+ [cytosol]. Glucuronate transport in via proton symport 2-hydroxy-atorvastatin-lactone-glucuronide, periplasmatic, no gene assigned.
- 2-hydroxy-atorvastatin-lactone / ortho-hydroxy-atorvastatin lactone [cytosol] → 2-hydroxy-atorvastatin-lactone / ortho-hydroxy-atorvastatin lactone [periplasm]. beta-glucuronidase reaction product export 2-hydroxy-atorvastatin-lactone / ortho-hydroxy-atorvastatin lactone, periplasmatic, no gene assigned.
- 2-hydroxy-atorvastatin-lactone / ortho-hydroxy-atorvastatin lactone [extracellular space] ⇌ 2-hydroxy-atorvastatin-lactone / ortho-hydroxy-atorvastatin lactone [periplasm]. 2-hydroxy-atorvastatin-lactone / ortho-hydroxy-atorvastatin lactone diffusion extracellular to periplasm, no gene assigned.
- 2-hydroxy S-ibuprofen-glucuronide [extracellular space] ⇌ 2-hydroxy S-ibuprofen-glucuronide [periplasm]. 2-hydroxy S-ibuprofen-glucuronide diffusion extracellular to periplasm, no gene assigned.
- 2-hydroxy S-ibuprofen-glucuronide [periplasm] + H+ [periplasm] → 2-hydroxy S-ibuprofen-glucuronide [cytosol] + H+ [cytosol]. Glucuronate transport in via proton symport (in),2-hydroxy S-ibuprofen-glucuronide, periplasmatic, no gene assigned.
- 2-hydroxy-S-ibuprofen [cytosol] → 2-hydroxy-S-ibuprofen [periplasm]. beta-glucuronidase reaction product export,2-hydroxy-S-ibuprofen, periplasmatic, no gene assigned.
- 2-hydroxy-S-ibuprofen [extracellular space] ⇌ 2-hydroxy-S-ibuprofen [periplasm]. 2-hydroxy-S-ibuprofen diffusion extracellular to periplasm, no gene assigned.
- 2-Hydroxyphenylacetate [extracellular space] ⇌ 2-Hydroxyphenylacetate [periplasm]. 2-Hydroxyphenylacetate diffusion extracellular to periplasm, no gene assigned.
- 2-Hydroxyphenylacetate [periplasm] + H+ [periplasm] ⇌ 2-Hydroxyphenylacetate [cytosol] + H+ [cytosol]. 2-Hydroxyphenylacetate transport in via proton symport reversible, periplasmatic, no gene assigned.
- 2-Oxobutanoate [extracellular space] ⇌ 2-Oxobutanoate [periplasm]. 2-Oxobutanoate diffusion extracellular to periplasm, no gene assigned.
- 2-Oxobutanoate [periplasm] + H+ [periplasm] ⇌ 2-Oxobutanoate [cytosol] + H+ [cytosol]. 2-Oxobutanoate transport via proton symport, reversible, periplasmatic, no gene assigned.
- 2-Hydroxy Carbamazepine Glucuronide [extracellular space] ⇌ 2-Hydroxy Carbamazepine Glucuronide [periplasm]. 2-Hydroxy Carbamazepine Glucuronide diffusion extracellular to periplasm, no gene assigned.
- 2-Hydroxy Carbamazepine Glucuronide [periplasm] + H+ [periplasm] → 2-Hydroxy Carbamazepine Glucuronide [cytosol] + H+ [cytosol]. Glucuronate transport in via proton symport 2-Hydroxy Carbamazepine Glucuronide, periplasmatic, no gene assigned.
- 2-Hydroxycarbamazepine [cytosol] → 2-Hydroxycarbamazepine [periplasm]. beta-glucuronidase reaction product export 2-Hydroxycarbamazepine, periplasmatic, no gene assigned.
- 2-Hydroxycarbamazepine [extracellular space] ⇌ 2-Hydroxycarbamazepine [periplasm]. 2-Hydroxycarbamazepine diffusion extracellular to periplasm, no gene assigned.
- 2-Hydroxymetronidazole Glucuronide [extracellular space] ⇌ 2-Hydroxymetronidazole Glucuronide [periplasm]. 2-Hydroxymetronidazole Glucuronide diffusion extracellular to periplasm, no gene assigned.
- 2-Hydroxymetronidazole Glucuronide [periplasm] + H+ [periplasm] → 2-Hydroxymetronidazole Glucuronide [cytosol] + H+ [cytosol]. Glucuronate transport in via proton symport 2-Hydroxymetronidazole Glucuronide, periplasmatic, no gene assigned.
- 2-Hydroxymetronidazole [cytosol] → 2-Hydroxymetronidazole [periplasm]. beta-glucuronidase reaction product export 2-Hydroxymetronidazole, periplasmatic, no gene assigned.
- 2-Hydroxymetronidazole [extracellular space] ⇌ 2-Hydroxymetronidazole [periplasm]. 2-Hydroxymetronidazole diffusion extracellular to periplasm, no gene assigned.
- 3-hydroxy S-ibuprofen-glucuronide [extracellular space] ⇌ 3-hydroxy S-ibuprofen-glucuronide [periplasm]. 3-hydroxy S-ibuprofen-glucuronide diffusion extracellular to periplasm, no gene assigned.
- 3-hydroxy S-ibuprofen-glucuronide [periplasm] + H+ [periplasm] → 3-hydroxy S-ibuprofen-glucuronide [cytosol] + H+ [cytosol]. Glucuronate transport in via proton symport (in),3-hydroxy S-ibuprofen-glucuronide, periplasmatic, no gene assigned.
- 3-hydroxy S-ibuprofen [cytosol] → 3-hydroxy S-ibuprofen [periplasm]. beta-glucuronidase reaction product export,3-hydroxy S-ibuprofen, periplasmatic, no gene assigned.
- 3-hydroxy S-ibuprofen [extracellular space] ⇌ 3-hydroxy S-ibuprofen [periplasm]. 3-hydroxy S-ibuprofen diffusion extracellular to periplasm, no gene assigned.
- 3-methoxy-acetaminophen [cytosol] → 3-methoxy-acetaminophen [periplasm]. beta-glucuronidase reaction product export 3-methoxy-acetaminophen, periplasmatic, no gene assigned.
- 3-methoxy-acetaminophen [extracellular space] ⇌ 3-methoxy-acetaminophen [periplasm]. 3-methoxy-acetaminophen diffusion extracellular to periplasm, no gene assigned.
- 3-Hydroxy Carbamazepine Glucuronide [extracellular space] ⇌ 3-Hydroxy Carbamazepine Glucuronide [periplasm]. 3-Hydroxy Carbamazepine Glucuronide diffusion extracellular to periplasm, no gene assigned.
- 3-Hydroxy Carbamazepine Glucuronide [periplasm] + H+ [periplasm] → 3-Hydroxy Carbamazepine Glucuronide [cytosol] + H+ [cytosol]. Glucuronate transport in via proton symport 3-Hydroxy Carbamazepine Glucuronide, periplasmatic, no gene assigned.
- 3-Hydroxycarbamazepine [cytosol] → 3-Hydroxycarbamazepine [periplasm]. beta-glucuronidase reaction product export 3-Hydroxycarbamazepine, periplasmatic, no gene assigned.
- 3-Hydroxycarbamazepine [extracellular space] ⇌ 3-Hydroxycarbamazepine [periplasm]. 3-Hydroxycarbamazepine diffusion extracellular to periplasm, no gene assigned.
- 3-Hydroxydesloratadine Glucuronide [extracellular space] ⇌ 3-Hydroxydesloratadine Glucuronide [periplasm]. 3-Hydroxydesloratadine Glucuronide diffusion extracellular to periplasm, no gene assigned.
- 3-Hydroxydesloratadine Glucuronide [periplasm] + H+ [periplasm] → 3-Hydroxydesloratadine Glucuronide [cytosol] + H+ [cytosol]. Glucuronate transport in via proton symport 3-Hydroxydesloratadine Glucuronide, periplasmatic, no gene assigned.
- 3-Hydroxydesloratadine [cytosol] → 3-Hydroxydesloratadine [periplasm]. beta-glucuronidase reaction product export 3-Hydroxydesloratadine, periplasmatic, no gene assigned.
- 3-Hydroxydesloratadine [extracellular space] ⇌ 3-Hydroxydesloratadine [periplasm]. 3-Hydroxydesloratadine diffusion extracellular to periplasm, no gene assigned.
- 3-Hydroxy N-Desethylamiodarone Glucuronide (3-Hydroxy_MDEA_Glc) (M15) [extracellular space] ⇌ 3-Hydroxy N-Desethylamiodarone Glucuronide (3-Hydroxy_MDEA_Glc) (M15) [periplasm]. 3-Hydroxy N-Desethylamiodarone Glucuronide (3-Hydroxy_MDEA_Glc) (M15) diffusion extracellular to periplasm, no gene assigned.
- 3-Hydroxy N-Desethylamiodarone Glucuronide (3-Hydroxy_MDEA_Glc) (M15) [periplasm] + H+ [periplasm] → 3-Hydroxy N-Desethylamiodarone Glucuronide (3-Hydroxy_MDEA_Glc) (M15) [cytosol] + H+ [cytosol]. Glucuronate transport in via proton symport 3-Hydroxy N-Desethylamiodarone Glucuronide (3-Hydroxy_MDEA_Glc) (M15), periplasmatic, no gene assigned.
- 3-Hydroxy N-Desethylamiodarone (3-Hydroxy_MDEA) (M8) [cytosol] → 3-Hydroxy N-Desethylamiodarone (3-Hydroxy_MDEA) (M8) [periplasm]. beta-glucuronidase reaction product export 3-Hydroxy N-Desethylamiodarone (3-Hydroxy_MDEA) (M8), periplasmatic, no gene assigned.
- 3-Hydroxy N-Desethylamiodarone (3-Hydroxy_MDEA) (M8) [extracellular space] ⇌ 3-Hydroxy N-Desethylamiodarone (3-Hydroxy_MDEA) (M8) [periplasm]. 3-Hydroxy N-Desethylamiodarone (3-Hydroxy_MDEA) (M8) diffusion extracellular to periplasm, no gene assigned.
- 3-Hydroxymorphinan O-Glucuronide [extracellular space] ⇌ 3-Hydroxymorphinan O-Glucuronide [periplasm]. 3-Hydroxymorphinan O-Glucuronide diffusion extracellular to periplasm, no gene assigned.
- 3-Hydroxymorphinan O-Glucuronide [periplasm] + H+ [periplasm] → 3-Hydroxymorphinan O-Glucuronide [cytosol] + H+ [cytosol]. Glucuronate transport in via proton symport 3-Hydroxymorphinan O-Glucuronide, periplasmatic, no gene assigned.
- 3-Hydroxymorphinan [cytosol] → 3-Hydroxymorphinan [periplasm]. beta-glucuronidase reaction product export 3-Hydroxymorphinan, periplasmatic, no gene assigned.
- 3-Hydroxymorphinan [extracellular space] ⇌ 3-Hydroxymorphinan [periplasm]. 3-Hydroxymorphinan diffusion extracellular to periplasm, no gene assigned.
- 4-Aminobutanoate [extracellular space] ⇌ 4-Aminobutanoate [periplasm]. 4-Aminobutanoate diffusion extracellular to periplasm, no gene assigned.
- 4-Aminobutanoate [periplasm] + H+ [periplasm] → 4-Aminobutanoate [cytosol] + H+ [cytosol]. 4-aminobutyrate reversible transport in via proton symport, irreversible, periplasmatic, no gene assigned.
- 4-Aminobutanoate [cytosol] + L-glutamate [periplasm] ⇌ 4-Aminobutanoate [periplasm] + L-glutamate [cytosol]. 4-aminobutyrate/glutamate antiport, periplasmatic, no gene assigned.
- 4-Aminobenzoate [extracellular space] ⇌ 4-Aminobenzoate [periplasm]. 4-Aminobenzoate diffusion extracellular to periplasm, no gene assigned.
- 4-Aminobenzoate [periplasm] + H+ [periplasm] → 4-Aminobenzoate [cytosol] + H+ [cytosol]. 4-aminobenzoic acid transport via proton symport, periplasmatic, no gene assigned.
- 4-Dehydroxytempol 1-O-Glucuronide [extracellular space] ⇌ 4-Dehydroxytempol 1-O-Glucuronide [periplasm]. 4-Dehydroxytempol 1-O-Glucuronide diffusion extracellular to periplasm, no gene assigned.
- 4-Dehydroxytempol 1-O-Glucuronide [periplasm] + H+ [periplasm] → 4-Dehydroxytempol 1-O-Glucuronide [cytosol] + H+ [cytosol]. Glucuronate transport in via proton symport 4-Dehydroxytempol 1-O-Glucuronide, periplasmatic, no gene assigned.
- 4-Dehydroxytempol [cytosol] → 4-Dehydroxytempol [periplasm]. beta-glucuronidase reaction product export 4-Dehydroxytempol, periplasmatic, no gene assigned.
- 4-Dehydroxytempol [extracellular space] ⇌ 4-Dehydroxytempol [periplasm]. 4-Dehydroxytempol diffusion extracellular to periplasm, no gene assigned.
- 4-OH-midazolam-glucuronide [extracellular space] ⇌ 4-OH-midazolam-glucuronide [periplasm]. 4-OH-midazolam-glucuronide diffusion extracellular to periplasm, no gene assigned.
- 4-OH-midazolam-glucuronide [periplasm] + H+ [periplasm] → 4-OH-midazolam-glucuronide [cytosol] + H+ [cytosol]. Glucuronate transport in via proton symport 4-OH-midazolam-glucuronide, periplasmatic, no gene assigned.
- 4-OH-midazolam [cytosol] → 4-OH-midazolam [periplasm]. beta-glucuronidase reaction product export 4-OH-midazolam, periplasmatic, no gene assigned.
- 4-OH-midazolam [extracellular space] ⇌ 4-OH-midazolam [periplasm]. 4-OH-midazolam diffusion extracellular to periplasm, no gene assigned.
- 4-Hydroxydiclofenac Glucuronide [extracellular space] ⇌ 4-Hydroxydiclofenac Glucuronide [periplasm]. 4-Hydroxydiclofenac Glucuronide diffusion extracellular to periplasm, no gene assigned.
- 4-Hydroxydiclofenac Glucuronide [periplasm] + H+ [periplasm] → 4-Hydroxydiclofenac Glucuronide [cytosol] + H+ [cytosol]. Glucuronate transport in via proton symport 4-Hydroxydiclofenac Glucuronide, periplasmatic, no gene assigned.
- 4-Hydroxydiclofenac [cytosol] → 4-Hydroxydiclofenac [periplasm]. beta-glucuronidase reaction product export 4-Hydroxydiclofenac, periplasmatic, no gene assigned.
- 4-Hydroxydiclofenac [extracellular space] ⇌ 4-Hydroxydiclofenac [periplasm]. 4-Hydroxydiclofenac diffusion extracellular to periplasm, no gene assigned.
- 4-Hydroxybenzyl Ketoprofen Glucuronide [extracellular space] ⇌ 4-Hydroxybenzyl Ketoprofen Glucuronide [periplasm]. 4-Hydroxybenzyl Ketoprofen Glucuronide diffusion extracellular to periplasm, no gene assigned.
- 4-Hydroxybenzyl Ketoprofen Glucuronide [periplasm] + H+ [periplasm] → 4-Hydroxybenzyl Ketoprofen Glucuronide [cytosol] + H+ [cytosol]. Glucuronate transport in via proton symport 4-Hydroxybenzyl Ketoprofen Glucuronide, periplasmatic, no gene assigned.
- 4-Hydroxybenzyl Ketoprofen [cytosol] → 4-Hydroxybenzyl Ketoprofen [periplasm]. beta-glucuronidase reaction product export 4-Hydroxybenzyl Ketoprofen, periplasmatic, no gene assigned.
- 4-Hydroxybenzyl Ketoprofen [extracellular space] ⇌ 4-Hydroxybenzyl Ketoprofen [periplasm]. 4-Hydroxybenzyl Ketoprofen diffusion extracellular to periplasm, no gene assigned.
- 4-Hydroxy Levamisole Glucuronide [extracellular space] ⇌ 4-Hydroxy Levamisole Glucuronide [periplasm]. 4-Hydroxy Levamisole Glucuronide diffusion extracellular to periplasm, no gene assigned.
- 4-Hydroxy Levamisole Glucuronide [periplasm] + H+ [periplasm] → 4-Hydroxy Levamisole Glucuronide [cytosol] + H+ [cytosol]. Glucuronate transport in via proton symport 4-Hydroxy Levamisole Glucuronide, periplasmatic, no gene assigned.
- 4-Hydroxy Levamisole (M1) [cytosol] → 4-Hydroxy Levamisole (M1) [periplasm]. beta-glucuronidase reaction product export 4-Hydroxy Levamisole (M1), periplasmatic, no gene assigned.
- 4-Hydroxy Levamisole (M1) [extracellular space] ⇌ 4-Hydroxy Levamisole (M1) [periplasm]. 4-Hydroxy Levamisole (M1) diffusion extracellular to periplasm, no gene assigned.
- 4-Hydroxymethamphetamine Glucuronide [extracellular space] ⇌ 4-Hydroxymethamphetamine Glucuronide [periplasm]. 4-Hydroxymethamphetamine Glucuronide diffusion extracellular to periplasm, no gene assigned.
- 4-Hydroxymethamphetamine Glucuronide [periplasm] + H+ [periplasm] → 4-Hydroxymethamphetamine Glucuronide [cytosol] + H+ [cytosol]. Glucuronate transport in via proton symport 4-Hydroxymethamphetamine Glucuronide, periplasmatic, no gene assigned.
- 4-Hydroxymethamphetamine [cytosol] → 4-Hydroxymethamphetamine [periplasm]. beta-glucuronidase reaction product export 4-Hydroxymethamphetamine, periplasmatic, no gene assigned.
- 4-Hydroxymethamphetamine [extracellular space] ⇌ 4-Hydroxymethamphetamine [periplasm]. 4-Hydroxymethamphetamine diffusion extracellular to periplasm, no gene assigned.
- 4-Hydroxypropranolol Glucuronide [extracellular space] ⇌ 4-Hydroxypropranolol Glucuronide [periplasm]. 4-Hydroxypropranolol Glucuronide diffusion extracellular to periplasm, no gene assigned.
- 4-Hydroxypropranolol Glucuronide [periplasm] + H+ [periplasm] → 4-Hydroxypropranolol Glucuronide [cytosol] + H+ [cytosol]. Glucuronate transport in via proton symport 4-Hydroxypropranolol Glucuronide, periplasmatic, no gene assigned.
- 4-Hydroxypropanolol [cytosol] → 4-Hydroxypropanolol [periplasm]. beta-glucuronidase reaction product export 4-Hydroxypropanolol, periplasmatic, no gene assigned.
- 4-Hydroxypropanolol [extracellular space] ⇌ 4-Hydroxypropanolol [periplasm]. 4-Hydroxypropanolol diffusion extracellular to periplasm, no gene assigned.
- 4-Hydroxy Triazolam Glucuronide [extracellular space] ⇌ 4-Hydroxy Triazolam Glucuronide [periplasm]. 4-Hydroxy Triazolam Glucuronide diffusion extracellular to periplasm, no gene assigned.
- 4-Hydroxy Triazolam Glucuronide [periplasm] + H+ [periplasm] → 4-Hydroxy Triazolam Glucuronide [cytosol] + H+ [cytosol]. Glucuronate transport in via proton symport 4-Hydroxy Triazolam Glucuronide, periplasmatic, no gene assigned.
- 4-Hydroxytriazolam [cytosol] → 4-Hydroxytriazolam [periplasm]. beta-glucuronidase reaction product export 4-Hydroxytriazolam, periplasmatic, no gene assigned.
- 4-Hydroxytriazolam [extracellular space] ⇌ 4-Hydroxytriazolam [periplasm]. 4-Hydroxytriazolam diffusion extracellular to periplasm, no gene assigned.
- 4-Hydroxyvoriconazole Glucuronide [extracellular space] ⇌ 4-Hydroxyvoriconazole Glucuronide [periplasm]. 4-Hydroxyvoriconazole Glucuronide diffusion extracellular to periplasm, no gene assigned.
- 4-Hydroxyvoriconazole Glucuronide [periplasm] + H+ [periplasm] → 4-Hydroxyvoriconazole Glucuronide [cytosol] + H+ [cytosol]. Glucuronate transport in via proton symport 4-Hydroxyvoriconazole Glucuronide, periplasmatic, no gene assigned.
- 4-Hydroxyvoriconazole [cytosol] → 4-Hydroxyvoriconazole [periplasm]. beta-glucuronidase reaction product export 4-Hydroxyvoriconazole, periplasmatic, no gene assigned.
- 4-Hydroxyvoriconazole [extracellular space] ⇌ 4-Hydroxyvoriconazole [periplasm]. 4-Hydroxyvoriconazole diffusion extracellular to periplasm, no gene assigned.
- 5-Aminosalicylic Acid (Mesalamine) [extracellular space] ⇌ 5-Aminosalicylic Acid (Mesalamine) [periplasm]. 5-aminosalicylic acid (Mesalamine) diffusion extracellular to periplasm, no gene assigned.
- 5-Aminosalicylic Acid (Mesalamine) [periplasm] ⇌ 5-Aminosalicylic Acid (Mesalamine) [cytosol]. 5-aminosalicylic acid permease, periplasmatic, no gene assigned.
- 5-Fluorouracil [extracellular space] ⇌ 5-Fluorouracil [periplasm]. 5-Fluorouracil diffusion extracellular to periplasm, no gene assigned.
- 5-Fluorouracil [periplasm] ⇌ 5-Fluorouracil [cytosol]. 5-Fluorouracil transport via Faciliated Diffusion, periplasmatic, no gene assigned.
- 5-Methyltetrahydrofolate [extracellular space] ⇌ 5-Methyltetrahydrofolate [periplasm]. 5-Methyltetrahydrofolate diffusion extracellular to periplasm, no gene assigned.
- 5-hydroxy-fluvastatin-glucuronide [extracellular space] ⇌ 5-hydroxy-fluvastatin-glucuronide [periplasm]. 5-hydroxy-fluvastatin-glucuronide diffusion extracellular to periplasm, no gene assigned.
- 5-hydroxy-fluvastatin-glucuronide [periplasm] + H+ [periplasm] → 5-hydroxy-fluvastatin-glucuronide [cytosol] + H+ [cytosol]. Glucuronate transport in via proton symport 5-hydroxy-fluvastatin-glucuronide, periplasmatic, no gene assigned.
- 5-hydroxy-fluvastatin [cytosol] → 5-hydroxy-fluvastatin [periplasm]. beta-glucuronidase reaction product export 5-hydroxy-fluvastatin, periplasmatic, no gene assigned.
- 5-hydroxy-fluvastatin [extracellular space] ⇌ 5-hydroxy-fluvastatin [periplasm]. 5-hydroxy-fluvastatin diffusion extracellular to periplasm, no gene assigned.
- 5-Hydroxy-Sulfapyridine-O-Glucuronide [extracellular space] ⇌ 5-Hydroxy-Sulfapyridine-O-Glucuronide [periplasm]. 5-Hydroxy-Sulfapyridine-O-Glucuronide diffusion extracellular to periplasm, no gene assigned.
- 5-Hydroxy-Sulfapyridine-O-Glucuronide [periplasm] + H+ [periplasm] → 5-Hydroxy-Sulfapyridine-O-Glucuronide [cytosol] + H+ [cytosol]. Glucuronate transport in via proton symport 5-Hydroxy-Sulfapyridine-O-Glucuronide, periplasmatic, no gene assigned.
- 5-Hydroxy-Sulfapyridine [cytosol] → 5-Hydroxy-Sulfapyridine [periplasm]. beta-glucuronidase reaction product export 5-Hydroxy-Sulfapyridine, periplasmatic, no gene assigned.
- 5-Hydroxy-Sulfapyridine [extracellular space] ⇌ 5-Hydroxy-Sulfapyridine [periplasm]. 5-Hydroxy-Sulfapyridine diffusion extracellular to periplasm, no gene assigned.
- 6-beta-OH-gliclazide-glucuronide [extracellular space] ⇌ 6-beta-OH-gliclazide-glucuronide [periplasm]. 6-beta-OH-gliclazide-glucuronide diffusion extracellular to periplasm, no gene assigned.
- 6-beta-OH-gliclazide-glucuronide [periplasm] + H+ [periplasm] → 6-beta-OH-gliclazide-glucuronide [cytosol] + H+ [cytosol]. Glucuronate transport in via proton symport 6-beta-OH-gliclazide-glucuronide, periplasmatic, no gene assigned.
- 6-beta-OH-gliclazide [cytosol] → 6-beta-OH-gliclazide [periplasm]. beta-glucuronidase reaction product export 6-beta-OH-gliclazide, periplasmatic, no gene assigned.
- 6-beta-OH-gliclazide [extracellular space] ⇌ 6-beta-OH-gliclazide [periplasm]. 6-beta-OH-gliclazide diffusion extracellular to periplasm, no gene assigned.
- 6-hydroxy-fluvastatin-glucuronide [extracellular space] ⇌ 6-hydroxy-fluvastatin-glucuronide [periplasm]. 6-hydroxy-fluvastatin-glucuronide diffusion extracellular to periplasm, no gene assigned.
- 6-hydroxy-fluvastatin-glucuronide [periplasm] + H+ [periplasm] → 6-hydroxy-fluvastatin-glucuronide [cytosol] + H+ [cytosol]. Glucuronate transport in via proton symport 6-hydroxy-fluvastatin-glucuronide, periplasmatic, no gene assigned.
- 6-hydroxy-fluvastatin [cytosol] → 6-hydroxy-fluvastatin [periplasm]. beta-glucuronidase reaction product export 6-hydroxy-fluvastatin, periplasmatic, no gene assigned.
- 6-hydroxy-fluvastatin [extracellular space] ⇌ 6-hydroxy-fluvastatin [periplasm]. 6-hydroxy-fluvastatin diffusion extracellular to periplasm, no gene assigned.
- 7-beta-OH-gliclazide-glucuronide [extracellular space] ⇌ 7-beta-OH-gliclazide-glucuronide [periplasm]. 7-beta-OH-gliclazide-glucuronide diffusion extracellular to periplasm, no gene assigned.
- 7-beta-OH-gliclazide-glucuronide [periplasm] + H+ [periplasm] → 7-beta-OH-gliclazide-glucuronide [cytosol] + H+ [cytosol]. Glucuronate transport in via proton symport (in),7-beta-OH-gliclazide-glucuronide, periplasmatic, no gene assigned.
- 7-beta-OH-gliclazide [cytosol] → 7-beta-OH-gliclazide [periplasm]. beta-glucuronidase reaction product export,7-beta-OH-gliclazide, periplasmatic, no gene assigned.
- 7-beta-OH-gliclazide [extracellular space] ⇌ 7-beta-OH-gliclazide [periplasm]. 7-beta-OH-gliclazide diffusion extracellular to periplasm, no gene assigned.
- 7-Dehydrochenodeoxycholate [extracellular space] ⇌ 7-Dehydrochenodeoxycholate [periplasm]. 7-Dehydrochenodeoxycholate diffusion extracellular to periplasm, no gene assigned.
- 3alpha,12alpha-Dihydroxy-7-oxo-5beta-cholanate [extracellular space] ⇌ 3alpha,12alpha-Dihydroxy-7-oxo-5beta-cholanate [periplasm]. 3alpha,12alpha-Dihydroxy-7-oxo-5beta-cholanate diffusion extracellular to periplasm, no gene assigned.
- 3alpha,12alpha-Dihydroxy-7-oxo-5beta-cholanate [periplasm] + H+ [periplasm] ⇌ 3alpha,12alpha-Dihydroxy-7-oxo-5beta-cholanate [cytosol] + H+ [cytosol]. Bile acid transport, 7-Dehydrocholate, periplasmatic, no gene assigned.
- 7-hydroxy-Efavirenz Glucuronide [extracellular space] ⇌ 7-hydroxy-Efavirenz Glucuronide [periplasm]. 7-hydroxy-Efavirenz Glucuronide diffusion extracellular to periplasm, no gene assigned.
- 7-hydroxy-Efavirenz Glucuronide [periplasm] + H+ [periplasm] → 7-hydroxy-Efavirenz Glucuronide [cytosol] + H+ [cytosol]. Glucuronate transport in via proton symport 7-hydroxy-Efavirenz Glucuronide, periplasmatic, no gene assigned.
- 7-hydroxy-Efavirenz [cytosol] → 7-hydroxy-Efavirenz [periplasm]. beta-glucuronidase reaction product export 7-hydroxy-Efavirenz, periplasmatic, no gene assigned.
- 7-hydroxy-Efavirenz [extracellular space] ⇌ 7-hydroxy-Efavirenz [periplasm]. 7-hydroxy-Efavirenz diffusion extracellular to periplasm, no gene assigned.
- 8,14-Dihydroxyefavirenz Glucuronide [extracellular space] ⇌ 8,14-Dihydroxyefavirenz Glucuronide [periplasm]. 8,14-Dihydroxyefavirenz Glucuronide diffusion extracellular to periplasm, no gene assigned.
- 8,14-Dihydroxyefavirenz Glucuronide [periplasm] + H+ [periplasm] → 8,14-Dihydroxyefavirenz Glucuronide [cytosol] + H+ [cytosol]. Glucuronate transport in via proton symport 8 14-Dihydroxyefavirenz Glucuronide, periplasmatic, no gene assigned.
- 8,14-Dihydroxyefavirenz [cytosol] → 8,14-Dihydroxyefavirenz [periplasm]. beta-glucuronidase reaction product export 8 14-Dihydroxyefavirenz, periplasmatic, no gene assigned.
- 8,14-Dihydroxyefavirenz [extracellular space] ⇌ 8,14-Dihydroxyefavirenz [periplasm]. 8,14-Dihydroxyefavirenz diffusion extracellular to periplasm, no gene assigned.
- 8-hydroxy-Efavirenz Glucuronide [extracellular space] ⇌ 8-hydroxy-Efavirenz Glucuronide [periplasm]. 8-hydroxy-Efavirenz Glucuronide diffusion extracellular to periplasm, no gene assigned.
- 8-hydroxy-Efavirenz Glucuronide [periplasm] + H+ [periplasm] → 8-hydroxy-Efavirenz Glucuronide [cytosol] + H+ [cytosol]. Glucuronate transport in via proton symport 8-hydroxy-Efavirenz Glucuronide, periplasmatic, no gene assigned.
- 8-hydroxy-Efavirenz [cytosol] → 8-hydroxy-Efavirenz [periplasm]. beta-glucuronidase reaction product export 8-hydroxy-Efavirenz, periplasmatic, no gene assigned.
- 8-hydroxy-Efavirenz [extracellular space] ⇌ 8-hydroxy-Efavirenz [periplasm]. 8-hydroxy-Efavirenz diffusion extracellular to periplasm, no gene assigned.
- N-Acetyl-5-Aminosalicylic Acid [cytosol] ⇌ N-Acetyl-5-Aminosalicylic Acid [periplasm]. N-Acetyl-5-Aminosalicylic Acid permease, periplasmatic, no gene assigned.
- N-Acetyl-5-Aminosalicylic Acid [extracellular space] ⇌ N-Acetyl-5-Aminosalicylic Acid [periplasm]. N-Acetyl-5-Aminosalicylic Acid diffusion extracellular to periplasm, no gene assigned.
- Acetoacetate [extracellular space] ⇌ Acetoacetate [periplasm]. acetoacetate diffusion extracellular to periplasm, no gene assigned.
- Acetoacetate [periplasm] + H+ [periplasm] ⇌ Acetoacetate [cytosol] + H+ [cytosol]. Acetoacetate Transport via Proton Symport, periplasmatic, no gene assigned.
- Acetaldehyde [extracellular space] ⇌ Acetaldehyde [periplasm]. acetaldehyde diffusion extracellular to periplasm, no gene assigned.
- Acetaldehyde [periplasm] ⇌ Acetaldehyde [cytosol]. Acetaldehyde Reversible Transport, periplasmatic, no gene assigned.
- N-acetyl-D-glucosamine [extracellular space] ⇌ N-acetyl-D-glucosamine [periplasm]. N-acetyl-D-glucosamine diffusion extracellular to periplasm, no gene assigned.
- N-acetyl-D-glucosamine [periplasm] + Phosphoenolpyruvate [cytosol] → N-acetyl-D-glucosamine 6-phosphate(2-) [cytosol] + Pyruvate [cytosol]. N-Acetyl-D-glucosamine transport via PEP:Pyr PTS, periplasmatic, no gene assigned.
- N-Acetylisoniazid [cytosol] ⇌ N-Acetylisoniazid [periplasm]. N-Acetylisoniazid permease, periplasmatic, no gene assigned.
- N-Acetylisoniazid [extracellular space] ⇌ N-Acetylisoniazid [periplasm]. N-Acetylisoniazid diffusion extracellular to periplasm, no gene assigned.
- Acetaminophen glucuronide [extracellular space] ⇌ Acetaminophen glucuronide [periplasm]. Acetaminophen glucuronide diffusion extracellular to periplasm, no gene assigned.
- Acetaminophen glucuronide [periplasm] + H+ [periplasm] → Acetaminophen glucuronide [cytosol] + H+ [cytosol]. Glucuronate transport in via proton symport Acetaminophen glucuronide, periplasmatic, no gene assigned.
- Acetaminophen Glucuronide [extracellular space] ⇌ Acetaminophen Glucuronide [periplasm]. Acetaminophen Glucuronide diffusion extracellular to periplasm, no gene assigned.
- Acetaminophen Glucuronide [periplasm] + H+ [periplasm] → Acetaminophen Glucuronide [cytosol] + H+ [cytosol]. Glucuronate transport in via proton symport Acetaminophen Glucuronide, periplasmatic, no gene assigned.
- acetaminophen/ paracetamol [cytosol] → acetaminophen/ paracetamol [periplasm]. beta-glucuronidase reaction product export Acetaminophen, periplasmatic, no gene assigned.
- acetaminophen/ paracetamol [extracellular space] ⇌ acetaminophen/ paracetamol [periplasm]. acetaminophen/ paracetamol diffusion extracellular to periplasm, no gene assigned.
- Acetyl 4-Aminobenzoylglycine Glucuronide [extracellular space] ⇌ Acetyl 4-Aminobenzoylglycine Glucuronide [periplasm]. Acetyl 4-Aminobenzoylglycine Glucuronide diffusion extracellular to periplasm, no gene assigned.
- Acetyl 4-Aminobenzoylglycine Glucuronide [periplasm] + H+ [periplasm] → Acetyl 4-Aminobenzoylglycine Glucuronide [cytosol] + H+ [cytosol]. Glucuronate transport in via proton symport Acetyl 4-Aminobenzoylglycine Glucuronide, periplasmatic, no gene assigned.
- Acetyl 4-Aminobenzoylglycine [cytosol] → Acetyl 4-Aminobenzoylglycine [periplasm]. beta-glucuronidase reaction product export Acetyl 4-Aminobenzoylglycine, periplasmatic, no gene assigned.
- Acetyl 4-Aminobenzoylglycine [extracellular space] ⇌ Acetyl 4-Aminobenzoylglycine [periplasm]. Acetyl 4-Aminobenzoylglycine diffusion extracellular to periplasm, no gene assigned.
- Acetate [extracellular space] ⇌ Acetate [periplasm]. acetate diffusion extracellular to periplasm, no gene assigned.
- Acetate [periplasm] ⇌ Acetate [cytosol]. acetate transporter, periplasmatic, no gene assigned.
- Adenosine [extracellular space] ⇌ Adenosine [periplasm]. Adenosine diffusion extracellular to periplasm, no gene assigned.
- Adenosine [periplasm] + H+ [periplasm] ⇌ Adenosine [cytosol] + H+ [cytosol]. Adenosine Transport Cnt3, periplasmatic, no gene assigned.
- Adenosylcobalamin [extracellular space] ⇌ Adenosylcobalamin [periplasm]. Adenosylcobalamin diffusion extracellular to periplasm, no gene assigned.
- Adenosylcobalamin [periplasm] + ATP [cytosol] + H2O [cytosol] → Adenosylcobalamin [cytosol] + ADP [cytosol] + H+ [cytosol] + phosphate [cytosol]. Adenosylcobalamin transport via ABC system, periplasmatic, no gene assigned.
- Adenosylcobalamin [cytosol] → Adenosylcobalamin [periplasm]. Release of B12 by SIMPle Diffusion, periplasmatic, no gene assigned.
- 2-Oxoglutarate [extracellular space] ⇌ 2-Oxoglutarate [periplasm]. 2-Oxoglutarate diffusion extracellular to periplasm, no gene assigned.
- 2-Oxoglutarate [periplasm] + H+ [periplasm] ⇌ 2-Oxoglutarate [cytosol] + H+ [cytosol]. 2-oxoglutarate reversible transport via symport, periplasmatic, no gene assigned.
- L-alanyl-L-aspartate [extracellular space] ⇌ L-alanyl-L-aspartate [periplasm]. L-alanyl-L-aspartate diffusion extracellular to periplasm, no gene assigned.
- L-alanyl-L-aspartate [periplasm] + ATP [cytosol] + H2O [cytosol] → ADP [cytosol] + L-alanyl-L-aspartate [cytosol] + H+ [cytosol] + phosphate [cytosol]. L-alanyl-L-aspartate transport via ABC system, periplasmatic, no gene assigned.